Fatty acid synthesis in Streptococcus agalactiae LMG 15095
Subsystem of AGORA2 Streptococcus agalactiae LMG 15095, a genome-scale metabolic model of Streptococcus agalactiae LMG 15095, version 2.01. It holds 120 reactions and 9 genes.

reaction | equation | compartment | EC | gene rule | PMID
10-methyl-undecanoyl-ACPmalonyl-[acyl-carrier-protein] C-acyltransferase (decarboxylating) | 10-methyl-undecanoyl-ACP + H+ + Malonyl-[acyl-carrier protein] → 12-methyl-3-oxo-tridecanoyl-ACP + acyl carrier protein + CO2 | cytosol | 2.3.1.41 | SAG0091_RS118805 and (SAG0091_RS118830 or SAG0091_RS115390) | -
12-methyl-3-oxo-tridecanoyl-ACPNADP+ oxidoreductase | 12-methyl-3-oxo-tridecanoyl-ACP + H+ + NADPH ⇌ 12-methyl-3-hydroxy-tridecanoyl-ACP + NADP+ | cytosol | 1.1.1.100 | SAG0091_RS118825 or SAG0091_RS115355 | -
12-methyl-tridecanoyl-ACPmalonyl-[acyl-carrier-protein] C-acyltransferase (decarboxylating) | 12-methyl-tridecanoyl-ACP + H+ + Malonyl-[acyl-carrier protein] → 14-methyl-3-oxo-pentadecanoyl-ACP + acyl carrier protein + CO2 | cytosol | 2.3.1.41 | SAG0091_RS118805 and (SAG0091_RS118830 or SAG0091_RS115390) | -
14-methyl-3-oxo-pentadecanoyl-ACPNADP+ oxidoreductase | 14-methyl-3-oxo-pentadecanoyl-ACP + H+ + NADPH ⇌ 14-methyl-3-hydroxy-pentadecanoyl-ACP + NADP+ | cytosol | 1.1.1.100 | SAG0091_RS115355 or SAG0091_RS118825 | -
2-methylpropionyl-ACPmalonyl-[acyl-carrier-protein] C-acyltransferase (decarboxylating) | 2-methylpropionyl-ACP,isobutyryl-ACP + H+ + Malonyl-[acyl-carrier protein] → 4-methyl-3-oxo-pentanoyl-ACP + acyl carrier protein + CO2 | cytosol | 2.3.1.41 | SAG0091_RS118805 and (SAG0091_RS118830 or SAG0091_RS115390) | -
4-methyl-3-oxo-pentanoyl-ACPNADP+ oxidoreductase | 4-methyl-3-oxo-pentanoyl-ACP + H+ + NADPH ⇌ 4-methyl-3-hydroxy-pentanoyl-ACP + NADP+ | cytosol | 1.1.1.100 | SAG0091_RS118825 or SAG0091_RS115355 | -
3-methylbutanoyl-ACPmalonyl-[acyl-carrier-protein] C-acyltransferase (decarboxylating) | 3-methylbutanoyl-ACP,isovaleryl-ACP + H+ + Malonyl-[acyl-carrier protein] → 5-methyl-3-oxo-hexanoyl-ACP + acyl carrier protein + CO2 | cytosol | 2.3.1.41 | (SAG0091_RS118830 or SAG0091_RS115390) and SAG0091_RS118805 | -
5-methyl-3-oxo-hexanoyl-ACPNADP+ oxidoreductase | 5-methyl-3-oxo-hexanoyl-ACP + H+ + NADPH ⇌ 5-methyl-3-hydroxy-hexanoyl-ACP + NADP+ | cytosol | 1.1.1.100 | SAG0091_RS118825 or SAG0091_RS115355 | -
5-methyl-3-hydroxy-hexanoyl-ACP hydro-lyase | 5-methyl-3-hydroxy-hexanoyl-ACP → 5-methyl-trans-hex-2-enoyl-ACP + H2O | cytosol | 4.2.1.59 | - | -
5-methyl-trans-hex-2-enoyl-ACPNAD+ oxidoreductase (A-specific) | 5-methyl-trans-hex-2-enoyl-ACP + H+ + NADH → 5-methyl-hexanoyl-ACP + NAD+ | cytosol | 1.3.1.9 | - | -
5-methyl-hexanoyl-ACPmalonyl-[acyl-carrier-protein] C-acyltransferase (decarboxylating) | 5-methyl-hexanoyl-ACP + H+ + Malonyl-[acyl-carrier protein] → 7-methyl-3-oxo-octanoyl-ACP + acyl carrier protein + CO2 | cytosol | 2.3.1.41 | (SAG0091_RS115390 or SAG0091_RS118830) and SAG0091_RS118805 | -
7-methyl-3-oxo-octanoyl-ACPNADP+ oxidoreductase | 7-methyl-3-oxo-octanoyl-ACP + H+ + NADPH ⇌ 7-methyl-3-hydroxy-octanoyl-ACP + NADP+ | cytosol | 1.1.1.100 | SAG0091_RS115355 or SAG0091_RS118825 | -
7-methyl-3-hydroxy-octanoyl-ACP hydro-lyase | 7-methyl-3-hydroxy-octanoyl-ACP → 7-methyl-trans-oct-2-enoyl-ACP + H2O | cytosol | 4.2.1.59 | - | -
7-methyl-trans-oct-2-enoyl-ACPNAD+ oxidoreductase (A-specific) | 7-methyl-trans-oct-2-enoyl-ACP + H+ + NADH → 7-methyl-octanoyl-ACP + NAD+ | cytosol | 1.3.1.9 | - | -
7-methyl-octanoyl-ACPmalonyl-[acyl-carrier-protein] C-acyltransferase (decarboxylating) | 7-methyl-octanoyl-ACP + H+ + Malonyl-[acyl-carrier protein] → 9-methyl-3-oxo-decanoyl-ACP + acyl carrier protein + CO2 | cytosol | 2.3.1.41 | SAG0091_RS118805 and (SAG0091_RS118830 or SAG0091_RS115390) | -
9-methyl-3-oxo-decanoyl-ACPNADP+ oxidoreductase | 9-methyl-3-oxo-decanoyl-ACP + H+ + NADPH ⇌ 9-methyl-3-hydroxy-decanoyl-ACP + NADP+ | cytosol | 1.1.1.100 | SAG0091_RS115355 or SAG0091_RS118825 | -
9-methyl-3-hydroxy-decanoyl-ACP hydro-lyase | 9-methyl-3-hydroxy-decanoyl-ACP → 9-methyl-trans-dec-2-enoyl-ACP + H2O | cytosol | 4.2.1.59 | - | -
9-methyl-trans-dec-2-enoyl-ACPNAD+ oxidoreductase (A-specific) | 9-methyl-trans-dec-2-enoyl-ACP + H+ + NADH → 9-methyl-decanoyl-ACP + NAD+ | cytosol | 1.3.1.9 | - | -
9-methyl-decanoyl-ACPmalonyl-[acyl-carrier-protein] C-acyltransferase (decarboxylating) | 9-methyl-decanoyl-ACP + H+ + Malonyl-[acyl-carrier protein] → 11-methyl-3-oxo-dodecanoyl-ACP + acyl carrier protein + CO2 | cytosol | 2.3.1.41 | SAG0091_RS118805 and (SAG0091_RS118830 or SAG0091_RS115390) | -
11-methyl-3-oxo-dodecanoyl-ACPNADP+ oxidoreductase | 11-methyl-3-oxo-dodecanoyl-ACP + H+ + NADPH ⇌ 11-methyl-3-hydroxy-dodecanoyl-ACP + NADP+ | cytosol | 1.1.1.100 | SAG0091_RS118825 or SAG0091_RS115355 | -
11-methyl-3-hydroxy-dodecanoyl-ACP hydro-lyase | 11-methyl-3-hydroxy-dodecanoyl-ACP → 11-methyl-trans-dodec-2-enoyl-ACP + H2O | cytosol | 4.2.1.59 | - | -
11-methyl-trans-dodec-2-enoyl-ACPNAD+ oxidoreductase (A-specific) | 11-methyl-trans-dodec-2-enoyl-ACP + H+ + NADH → 11-methyl-dodecanoyl-ACP + NAD+ | cytosol | 1.3.1.9 | - | -
11-methyl-dodecanoyl-ACPmalonyl-[acyl-carrier-protein] C-acyltransferase (decarboxylating) | 11-methyl-dodecanoyl-ACP + H+ + Malonyl-[acyl-carrier protein] → 13-methyl-3-oxo-tetra-decanoyl-ACP + acyl carrier protein + CO2 | cytosol | 2.3.1.41 | (SAG0091_RS118830 or SAG0091_RS115390) and SAG0091_RS118805 | -
13-methyl-3-oxo-tetra-decanoyl-ACPNADP+ oxidoreductase | 13-methyl-3-oxo-tetra-decanoyl-ACP + H+ + NADPH ⇌ 13-methyl-3-hydroxy-tetra-decanoyl-ACP + NADP+ | cytosol | 1.1.1.100 | SAG0091_RS115355 or SAG0091_RS118825 | -
13-methyl-3-hydroxy-tetra-decanoyl-ACP hydro-lyase | 13-methyl-3-hydroxy-tetra-decanoyl-ACP → 13-methyl-trans-tetra-dec-2-enoyl-ACP + H2O | cytosol | 4.2.1.59 | - | -
13-methyl-trans-tetra-dec-2-enoyl-ACPNAD+ oxidoreductase (A-specific) | 13-methyl-trans-tetra-dec-2-enoyl-ACP + H+ + NADH → 13-methyl-tetra-decanoyl-ACP + NAD+ | cytosol | 1.3.1.9 | - | -
13-methyl-tetra-decanoyl-ACPmalonyl-[acyl-carrier-protein] C-acyltransferase (decarboxylating) | 13-methyl-tetra-decanoyl-ACP + H+ + Malonyl-[acyl-carrier protein] → 15-methyl-3-oxo-hexa-decanoyl-ACP + acyl carrier protein + CO2 | cytosol | 2.3.1.41 | SAG0091_RS118805 and (SAG0091_RS118830 or SAG0091_RS115390) | -
15-methyl-3-oxo-hexa-decanoyl-ACPNADP+ oxidoreductase | 15-methyl-3-oxo-hexa-decanoyl-ACP + H+ + NADPH ⇌ 15-methyl-3-hydroxy-hexa-decanoyl-ACP + NADP+ | cytosol | 1.1.1.100 | SAG0091_RS118825 or SAG0091_RS115355 | -
15-methyl-3-hydroxy-hexa-decanoyl-ACP hydro-lyase | 15-methyl-3-hydroxy-hexa-decanoyl-ACP → 15-methyl-trans-hexa-dec-2-enoyl-ACP + H2O | cytosol | 4.2.1.59 | - | -
15-methyl-trans-hexa-dec-2-enoyl-ACPNAD+ oxidoreductase (A-specific) | 15-methyl-trans-hexa-dec-2-enoyl-ACP + H+ + NADH → 15-methyl-hexa-decanoyl-ACP + NAD+ | cytosol | 1.3.1.9 | - | -
4-methyl-3-oxo-hexanoyl-ACPmalonyl-[acyl-carrier-protein] C-acyltransferase (decarboxylating) | 2-methylbutanoyl-ACP,2-methylbutyryl-ACP + H+ + Malonyl-[acyl-carrier protein] → 4-methyl-3-oxo-hexanoyl-ACP + acyl carrier protein + CO2 | cytosol | 2.3.1.41 | (SAG0091_RS115390 or SAG0091_RS118830) and SAG0091_RS118805 | -
4-methyl-3-oxo-hexanoyl-ACPNADP+ oxidoreductase | 4-methyl-3-oxo-hexanoyl-ACP + H+ + NADPH ⇌ 4-methyl-3-hydroxy-hexanoyl-ACP + NADP+ | cytosol | 1.1.1.100 | SAG0091_RS115355 or SAG0091_RS118825 | -
4-methyl-3-hydroxy-hexanoyl-ACP hydro-lyase | 4-methyl-3-hydroxy-hexanoyl-ACP → 4-methyl-trans-hex-2-enoyl-ACP + H2O | cytosol | 4.2.1.59 | - | -
4mthex2eACP[c][e]:nad[c]P+ oxidoreductase (A-specific) | 4-methyl-trans-hex-2-enoyl-ACP + H+ + NADPH → 4-methyl-hexanoyl-ACP + NADP+ | cytosol | 1.3.1.10 | - | -
4-methyl-hexanoyl-ACPmalonyl-[acyl-carrier-protein] C-acyltransferase (decarboxylating) | 4-methyl-hexanoyl-ACP + H+ + Malonyl-[acyl-carrier protein] → 6-methyl-3-oxo-octanoyl-ACP + acyl carrier protein + CO2 | cytosol | 2.3.1.41 | SAG0091_RS118805 and (SAG0091_RS115390 or SAG0091_RS118830) | -
6-methyl-3-oxo-octanoyl-ACPNADP+ oxidoreductase | 6-methyl-3-oxo-octanoyl-ACP + H+ + NADPH ⇌ 6-methyl-3-hydroxy-octanoyl-ACP + NADP+ | cytosol | 1.1.1.100 | SAG0091_RS118825 or SAG0091_RS115355 | -
6-methyl-3-hydroxy-octanoyl-ACP hydro-lyase | 6-methyl-3-hydroxy-octanoyl-ACP → 6-methyl-trans-oct-2-enoyl-ACP + H2O | cytosol | 4.2.1.59 | - | -
6-methyl-trans-oct-2-enoyl-ACPNAD+ oxidoreductase (A-specific) | 6-methyl-trans-oct-2-enoyl-ACP + H+ + NADH → 6-methyl-octanoyl-ACP + NAD+ | cytosol | 1.3.1.9 | - | -
6-methyl-octanoyl-ACPmalonyl-[acyl-carrier-protein] C-acyltransferase (decarboxylating) | 6-methyl-octanoyl-ACP + H+ + Malonyl-[acyl-carrier protein] → 8-methyl-3-oxo-decanoyl-ACP + acyl carrier protein + CO2 | cytosol | 2.3.1.41 | SAG0091_RS118805 and (SAG0091_RS115390 or SAG0091_RS118830) | -
8-methyl-3-oxo-decanoyl-ACPNADP+ oxidoreductase | 8-methyl-3-oxo-decanoyl-ACP + H+ + NADPH ⇌ 8-methyl-3-hydroxy-decanoyl-ACP + NADP+ | cytosol | 1.1.1.100 | SAG0091_RS115355 or SAG0091_RS118825 | -
8-methyl-3-hydroxy-decanoyl-ACP hydro-lyase | 8-methyl-3-hydroxy-decanoyl-ACP → 8-methyl-trans-dec-2-enoyl-ACP + H2O | cytosol | 4.2.1.59 | - | -
8-methyl-trans-dec-2-enoyl-ACPNAD+ oxidoreductase (A-specific) | 8-methyl-trans-dec-2-enoyl-ACP + H+ + NADH → 8-methyl-decanoyl-ACP + NAD+ | cytosol | 1.3.1.9 | - | -
8-methyl-decanoyl-ACPmalonyl-[acyl-carrier-protein] C-acyltransferase (decarboxylating) | 8-methyl-decanoyl-ACP + H+ + Malonyl-[acyl-carrier protein] → 10-methyl-3-oxo-dodecanoyl-ACP + acyl carrier protein + CO2 | cytosol | 2.3.1.41 | (SAG0091_RS118830 or SAG0091_RS115390) and SAG0091_RS118805 | -
10-methyl-3-oxo-dodecanoyl-ACPNADP+ oxidoreductase | 10-methyl-3-oxo-dodecanoyl-ACP + H+ + NADPH ⇌ 10-methyl-3-hydroxy-dodecanoyl-ACP + NADP+ | cytosol | 1.1.1.100 | SAG0091_RS118825 or SAG0091_RS115355 | -
10-methyl-3-hydroxy-dodecanoyl-ACP hydro-lyase | 10-methyl-3-hydroxy-dodecanoyl-ACP → 10-methyl-trans-dodec-2-enoyl-ACP + H2O | cytosol | 4.2.1.59 | - | -
10mtddec2eACP[c][e]:nad[c]P+ oxidoreductase (A-specific) | 10-methyl-trans-dodec-2-enoyl-ACP + H+ + NADPH → 10-methyl-dodecanoyl-ACP + NADP+ | cytosol | 1.3.1.10 | - | -
10-methyl-dodecanoyl-ACPmalonyl-[acyl-carrier-protein] C-acyltransferase (decarboxylating) | 10-methyl-dodecanoyl-ACP + H+ + Malonyl-[acyl-carrier protein] → 12-methyl-3-oxo-tetra-decanoyl-ACP + acyl carrier protein + CO2 | cytosol | 2.3.1.41 | SAG0091_RS118805 and (SAG0091_RS115390 or SAG0091_RS118830) | -
12-methyl-3-oxo-tetra-decanoyl-ACPNADP+ oxidoreductase | 12-methyl-3-oxo-tetra-decanoyl-ACP + H+ + NADPH ⇌ 12-methyl-3-hydroxy-tetra-decanoyl-ACP + NADP+ | cytosol | 1.1.1.100 | SAG0091_RS115355 or SAG0091_RS118825 | -
12-methyl-3-hydroxy-tetra-decanoyl-ACP hydro-lyase | 12-methyl-3-hydroxy-tetra-decanoyl-ACP → 12-methyl-trans-tetra-dec-2-enoyl-ACP + H2O | cytosol | 4.2.1.59 | - | -
12-methyl-trans-tetra-dec-2-enoyl-ACPNAD+ oxidoreductase (A-specific) | 12-methyl-trans-tetra-dec-2-enoyl-ACP + H+ + NADH → 12-methyl-tetra-decanoyl-ACP + NAD+ | cytosol | 1.3.1.9 | - | -
12-methyl-tetra-decanoyl-ACPmalonyl-[acyl-carrier-protein] C-acyltransferase (decarboxylating) | 12-methyl-tetra-decanoyl-ACP + H+ + Malonyl-[acyl-carrier protein] → 14-methyl-3-oxo-hexa-decanoyl-ACP + acyl carrier protein + CO2 | cytosol | 2.3.1.41 | SAG0091_RS118805 and (SAG0091_RS118830 or SAG0091_RS115390) | -
14-methyl-3-oxo-hexa-decanoyl-ACPNADP+ oxidoreductase | 14-methyl-3-oxo-hexa-decanoyl-ACP + H+ + NADPH ⇌ 14-methyl-3-hydroxy-hexa-decanoyl-ACP + NADP+ | cytosol | 1.1.1.100 | SAG0091_RS118825 or SAG0091_RS115355 | -
14-methyl-3-hydroxy-hexa-decanoyl-ACP hydro-lyase | 14-methyl-3-hydroxy-hexa-decanoyl-ACP → 14-methyl-trans-hexa-dec-2-enoyl-ACP + H2O | cytosol | 4.2.1.59 | - | -
14mtpalm2eACP[c][e]:nad[c]P+ oxidoreductase (A-specific) | 14-methyl-trans-hexa-dec-2-enoyl-ACP + H+ + NADPH → 14-methyl-hexa-decanoyl-ACP + NADP+ | cytosol | 1.3.1.10 | - | -
4-methyl-pentanoyl-ACPmalonyl-[acyl-carrier-protein] C-acyltransferase (decarboxylating) | 4-methyl-pentanoyl-ACP + H+ + Malonyl-[acyl-carrier protein] → 6-methyl-3-oxo-heptanoyl-ACP + acyl carrier protein + CO2 | cytosol | 2.3.1.41 | (SAG0091_RS118830 or SAG0091_RS115390) and SAG0091_RS118805 | -
6-methyl-3-oxo-heptanoyl-ACPNADP+ oxidoreductase | 6-methyl-3-oxo-heptanoyl-ACP + H+ + NADPH ⇌ 6-methyl-3-hydroxy-heptanoyl-ACP + NADP+ | cytosol | 1.1.1.100 | SAG0091_RS118825 or SAG0091_RS115355 | -
6-methyl-heptanoyl-ACPmalonyl-[acyl-carrier-protein] C-acyltransferase (decarboxylating) | 6-methyl-heptanoyl-ACP + H+ + Malonyl-[acyl-carrier protein] → 8-methyl-3-oxo-nonanoyl-ACP + acyl carrier protein + CO2 | cytosol | 2.3.1.41 | SAG0091_RS118805 and (SAG0091_RS118830 or SAG0091_RS115390) | -
8-methyl-3-oxo-nonanoyl-ACPNADP+ oxidoreductase | 8-methyl-3-oxo-nonanoyl-ACP + H+ + NADPH ⇌ 8-methyl-3-hydroxy-nonanoyl-ACP + NADP+ | cytosol | 1.1.1.100 | SAG0091_RS115355 or SAG0091_RS118825 | -
8-methyl-nonanoyl-ACPmalonyl-[acyl-carrier-protein] C-acyltransferase (decarboxylating) | 8-methyl-nonanoyl-ACP + H+ + Malonyl-[acyl-carrier protein] → 10-methyl-3-oxo-undecanoyl-ACP + acyl carrier protein + CO2 | cytosol | 2.3.1.41 | SAG0091_RS118805 and (SAG0091_RS115390 or SAG0091_RS118830) | -
10-methyl-3-oxo-undecanoyl-ACPNADP+ oxidoreductase | 10-methyl-3-oxo-undecanoyl-ACP + H+ + NADPH ⇌ 10-methyl-3-hydroxy-undecanoyl-ACP + NADP+ | cytosol | 1.1.1.100 | SAG0091_RS115355 or SAG0091_RS118825 | -
3-hydroxyacyl-CoA dehydratase (3-hydroxyisobutyryl-CoA) | 2-Methylprop-2-enoyl-CoA + H2O → (S)-3-Hydroxyisobutyryl-CoA | cytosol | 4.2.1.17 | WP_000667370.1 | -
2-Methylprop-2-enoyl-CoA (2-Methylbut-2-enoyl-CoA) | 2-methylcrotonoyl-CoA(4-) + H2O ⇌ (2S,3S)-3-hydroxy-2-methylbutanoyl-CoA(4-) | cytosol | 4.2.1.17 | WP_000667370.1 | -
3-hydroxyacyl-CoA dehydrogenase (2-Methylacetoacetyl-CoA) | (2S,3S)-3-hydroxy-2-methylbutanoyl-CoA(4-) + NAD+ ⇌ 2-methylacetoacetyl-CoA(4-) + H+ + NADH | cytosol | 1.1.1.35 | (SAG0091_RS111550 and unknown gene) or SAG0091_RS111550 | -
Fatty-Acid- Coenzyme A Ligase (Tetradecanoate) | ATP + CoA + tetradecanoate (n-C14:0) → AMP + Diphosphate + Tetradecanoyl-CoA (n-C14:0CoA) | cytosol | 6.2.1.3 | SAG0091_RS112270 or WP_000894041.1 | -
C160 Fatty Acid Activation | ATP + CoA + Hexadecanoate (n-C16:0) → AMP + Palmitoyl-CoA (n-C16:0CoA) + Diphosphate | cytosol | 6.2.1.3 | WP_000894041.1 or SAG0091_RS112270 | -
Fatty-Acid- Coenzyme A Ligase (Hexadecenoate) | ATP + CoA + Hexadecenoate (n-C16:1) ⇌ AMP + Hexadecenoyl-CoA (n-C16:1CoA) + Diphosphate | cytosol | - | WP_000894041.1 or SAG0091_RS112270 | -
C180 Fatty Acid Activation | ATP + CoA + octadecanoate (n-C18:0) → AMP + Diphosphate + Stearoyl-CoA (n-C18:0CoA) | cytosol | 6.2.1.3 | SAG0091_RS112270 or WP_000894041.1 | -
C181 Fatty Acid Activation | ATP + CoA + octadecenoate (n-C18:1) → AMP + Octadecenoyl-CoA (n-C18:1CoA) + Diphosphate | cytosol | 6.2.1.3 | SAG0091_RS112270 or WP_000894041.1 | -
fatty-acid--CoA ligase (ANTEISO15) | ATP + CoA + Fatty acid (Anteiso-C15:0) ⇌ fa4coa,Anteiso-C15:0 CoA Anteisopentadecanoyl-CoA + AMP + Diphosphate | cytosol | 6.2.1.3 | WP_000894041.1 or SAG0091_RS112270 | -
fatty-acid--CoA ligase (ANTEISO17) | ATP + CoA + Fatty acid (Anteiso-C17:0) ⇌ fa12coa,Anteiso-C17:0 CoA Anteisoheptadecanoyl-CoA + AMP + Diphosphate | cytosol | 6.2.1.3 | SAG0091_RS112270 or WP_000894041.1 | -
fatty-acid--CoA ligase (ISO14) | ATP + CoA + Fatty acid (Iso-C14:0) ⇌ AMP + fa1coa,Iso-C14:0 CoA Isotetradecanoyl-CoA + Diphosphate | cytosol | 6.2.1.3 | WP_000894041.1 or SAG0091_RS112270 | -
fatty-acid--CoA ligase (ISO15) | ATP + CoA + Fatty acid (Iso-C15:0) ⇌ AMP + fa3coa,Iso-C15:0 CoA Isopentadecanoyl-CoA + Diphosphate | cytosol | 6.2.1.3 | WP_000894041.1 or SAG0091_RS112270 | -
fatty-acid--CoA ligase (ISO16) | ATP + CoA + Fatty acid (iso-C16:0) ⇌ AMP + fa6coa,Iso-C16:0 CoA Isohexadecanoyl-CoA + Diphosphate | cytosol | 6.2.1.3 | WP_000894041.1 or SAG0091_RS112270 | -
fatty-acid--CoA ligase (ISO17) | ATP + CoA + Fatty acid (Iso-C17:0) ⇌ AMP + fa11coa, Iso-C17:0 CoA Isoheptadecanoyl-CoA + Diphosphate | cytosol | 6.2.1.3 | WP_000894041.1 or SAG0091_RS112270 | -
3-hydroxyacyl-CoA dehydrogenase (acetoacetyl-CoA) | Acetoacetyl-CoA + H+ + NADH ⇌ (S)-3-hydroxybutanoyl-CoA(4-) + NAD+ | cytosol | 1.1.1.35 | (unknown gene and SAG0091_RS111550) or SAG0091_RS111550 | -
3-hydroxyacyl-CoA dehydratase (3-hydroxybutanoyl-CoA) | (S)-3-hydroxybutanoyl-CoA(4-) ⇌ crotonoyl-CoA(4-) + H2O | cytosol | 4.2.1.17 | WP_000667370.1 | -
3-hydroxyacyl-CoA dehydrogenase (3-oxohexanoyl-CoA) | 3-Oxohexanoyl-CoA + H+ + NADH ⇌ (S)-3-Hydroxyhexanoyl-CoA + NAD+ | cytosol | 1.1.1.35 | (unknown gene and SAG0091_RS111550) or SAG0091_RS111550 | -
3-hydroxyacyl-CoA dehydrogenase (3-oxooctanoyl-CoA) | 3-Oxooctanoyl-CoA + H+ + NADH ⇌ (S)-3-Hydroxyoctanoyl-CoA + NAD+ | cytosol | 1.1.1.35 | (unknown gene and SAG0091_RS111550) or SAG0091_RS111550 | -
3-hydroxyacyl-CoA dehydratase (3-hydroxyoctanoyl-CoA) | (S)-3-Hydroxyoctanoyl-CoA ⇌ H2O + trans-Oct-2-enoyl-CoA | cytosol | 4.2.1.17 | WP_000667370.1 | -
3-hydroxyacyl-CoA dehydrogenase (3-oxodecanoyl-CoA) | 3-Oxodecanoyl-CoA + H+ + NADH ⇌ (S)-3-Hydroxydecanoyl-CoA + NAD+ | cytosol | 1.1.1.35 | (SAG0091_RS111550 and unknown gene) or SAG0091_RS111550 | -
3-hydroxyacyl-CoA dehydratase (3-hydroxydecanoyl-CoA) | (S)-3-Hydroxydecanoyl-CoA ⇌ trans-Dec-2-enoyl-CoA + H2O | cytosol | 4.2.1.17 | WP_000667370.1 | -
3-hydroxyacyl-CoA dehydrogenase (3-oxododecanoyl-CoA) | 3-Oxododecanoyl-CoA + H+ + NADH ⇌ (S)-3-Hydroxydodecanoyl-CoA + NAD+ | cytosol | 1.1.1.35 | (SAG0091_RS111550 and unknown gene) or SAG0091_RS111550 | -
3-hydroxyacyl-CoA dehydratase (3-hydroxydodecanoyl-CoA) | (S)-3-Hydroxydodecanoyl-CoA ⇌ trans-Dodec-2-enoyl-CoA + H2O | cytosol | 4.2.1.17 | WP_000667370.1 | -
3-hydroxyacyl-CoA dehydrogenase (3-oxotetradecanoyl-CoA) | 3-Oxotetradecanoyl-CoA + H+ + NADH ⇌ (S)-3-Hydroxytetradecanoyl-CoA + NAD+ | cytosol | 1.1.1.35 | (unknown gene and SAG0091_RS111550) or SAG0091_RS111550 | -
3-hydroxyacyl-CoA dehydratase (3-hydroxytetradecanoyl-CoA) | (S)-3-Hydroxytetradecanoyl-CoA ⇌ H2O + trans-Tetradec-2-enoyl-CoA | cytosol | 4.2.1.17 | WP_000667370.1 | -
3-hydroxyacyl-CoA dehydrogenase (3-oxohexadecanoyl-CoA) | 3-oxopalmitoyl-CoA(4-) + H+ + NADH ⇌ (S)-3-Hydroxyhexadecanoyl-CoA + NAD+ | cytosol | 1.1.1.35 | (SAG0091_RS111550 and unknown gene) or SAG0091_RS111550 | -
3-hydroxyacyl-CoA dehydratase (3-hydroxyhexadecanoyl-CoA) | (S)-3-Hydroxyhexadecanoyl-CoA ⇌ H2O + trans-Hexadec-2-enoyl-CoA | cytosol | 4.2.1.17 | WP_000667370.1 | -
3-hydroxyadipyl-CoA dehydrogenase (NADH) | (3S)-3-Hydroxyadipyl-CoA + NAD+ → H+ + NADH + 3-Oxoadipyl-CoA | cytosol | 1.1.1.35 | (unknown gene and SAG0091_RS111550) or SAG0091_RS111550 | -
beta-ketoacyl-ACP synthase | Acetyl-ACP + H+ + Malonyl-[acyl-carrier protein] → acyl carrier protein + Acetoacetyl-ACP + CO2 | cytosol | 2.3.1.41 | SAG0091_RS118805 and (SAG0091_RS118830 or SAG0091_RS115390) | -
3-oxoacyl-[acyl-carrier-protein] reductase (n-C4:0) | Acetoacetyl-ACP + H+ + NADPH ⇌ (3R)-3-Hydroxyacyl-[acyl-carrier protein] + NADP+ | cytosol | 1.1.1.100 | SAG0091_RS118825 or SAG0091_RS115355 | -
3-hydroxyacyl-[acyl-carrier-protein] dehydratase (n-C4:0) | (3R)-3-Hydroxyacyl-[acyl-carrier protein] → But-2-enoyl-[acyl-carrier protein] + H2O | cytosol | 4.2.1.59 | - | -
enoyl-[acyl-carrier-protein] reductase (NADH) (n-C4:0) | But-2-enoyl-[acyl-carrier protein] + H+ + NADH → Butyryl-ACP (n-C4:0ACP) + NAD+ | cytosol | 1.3.1.9 | - | -
3-oxoacyl-[acyl-carrier-protein] synthase (n-C6:0) | Butyryl-ACP (n-C4:0ACP) + H+ + Malonyl-[acyl-carrier protein] → 3-Oxohexanoyl-[acyl-carrier protein] + acyl carrier protein + CO2 | cytosol | 2.3.1.41 | (SAG0091_RS118830 or SAG0091_RS115390) and SAG0091_RS118805 | -
3-oxoacyl-[acyl-carrier-protein] reductase (n-C6:0) | 3-Oxohexanoyl-[acyl-carrier protein] + H+ + NADPH ⇌ (R)-3-Hydroxyhexanoyl-[acyl-carrier protein] + NADP+ | cytosol | 1.1.1.100 | SAG0091_RS118825 or SAG0091_RS115355 | -
3-hydroxyacyl-[acyl-carrier-protein] dehydratase (n-C6:0) | (R)-3-Hydroxyhexanoyl-[acyl-carrier protein] → H2O + trans-Hex-2-enoyl-[acyl-carrier protein] | cytosol | 4.2.1.59 | - | -
enoyl-[acyl-carrier-protein] reductase (NADH) (n-C6:0) | H+ + NADH + trans-Hex-2-enoyl-[acyl-carrier protein] → Hexanoyl-ACP (n-C6:0ACP) + NAD+ | cytosol | 1.3.1.9 | - | -
3-oxoacyl-[acyl-carrier-protein] synthase (n-C8:0) | H+ + Hexanoyl-ACP (n-C6:0ACP) + Malonyl-[acyl-carrier protein] → 3-Oxooctanoyl-[acyl-carrier protein] + acyl carrier protein + CO2 | cytosol | 2.3.1.41 | SAG0091_RS118805 and (SAG0091_RS118830 or SAG0091_RS115390) | -
3-oxoacyl-[acyl-carrier-protein] reductase (n-C8:0) | 3-Oxooctanoyl-[acyl-carrier protein] + H+ + NADPH ⇌ (R)-3-Hydroxyoctanoyl-[acyl-carrier protein] + NADP+ | cytosol | 1.1.1.100 | SAG0091_RS115355 or SAG0091_RS118825 | -
3-hydroxyacyl-[acyl-carrier-protein] dehydratase (n-C8:0) | (R)-3-Hydroxyoctanoyl-[acyl-carrier protein] → H2O + trans-Oct-2-enoyl-[acyl-carrier protein] | cytosol | 4.2.1.59 | - | -
enoyl-[acyl-carrier-protein] reductase (NADH) (n-C8:0) | H+ + NADH + trans-Oct-2-enoyl-[acyl-carrier protein] → NAD+ + Octanoyl-ACP (n-C8:0ACP) | cytosol | 1.3.1.9 | - | -
3-oxoacyl-[acyl-carrier-protein] synthase (n-C10:0) | H+ + Malonyl-[acyl-carrier protein] + Octanoyl-ACP (n-C8:0ACP) → 3-Oxodecanoyl-[acyl-carrier protein] + acyl carrier protein + CO2 | cytosol | 2.3.1.41 | SAG0091_RS118805 and (SAG0091_RS115390 or SAG0091_RS118830) | -
3-oxoacyl-[acyl-carrier-protein] reductase (n-C10:0) | 3-Oxodecanoyl-[acyl-carrier protein] + H+ + NADPH ⇌ (R)-3-Hydroxydecanoyl-[acyl-carrier protein] + NADP+ | cytosol | 1.1.1.100 | SAG0091_RS115355 or SAG0091_RS118825 | -
3-hydroxyacyl-[acyl-carrier-protein] dehydratase (n-C10:0) | (R)-3-Hydroxydecanoyl-[acyl-carrier protein] → H2O + trans-Dec-2-enoyl-[acyl-carrier protein] | cytosol | 4.2.1.59 | - | -
enoyl-[acyl-carrier-protein] reductase (NADH) (n-C10:0) | H+ + NADH + trans-Dec-2-enoyl-[acyl-carrier protein] → Decanoyl-ACP (n-C10:0ACP) + NAD+ | cytosol | 1.3.1.9 | - | -
3-oxoacyl-[acyl-carrier-protein] synthase (n-C12:0) | Decanoyl-ACP (n-C10:0ACP) + H+ + Malonyl-[acyl-carrier protein] → 3-Oxododecanoyl-[acyl-carrier protein] + acyl carrier protein + CO2 | cytosol | 2.3.1.41 | (SAG0091_RS115390 or SAG0091_RS118830) and SAG0091_RS118805 | -
3-oxoacyl-[acyl-carrier-protein] reductase (n-C12:0) | 3-Oxododecanoyl-[acyl-carrier protein] + H+ + NADPH ⇌ (R)-3-Hydroxydodecanoyl-[acyl-carrier protein] + NADP+ | cytosol | 1.1.1.100 | SAG0091_RS118825 or SAG0091_RS115355 | -
3-hydroxyacyl-[acyl-carrier-protein] dehydratase (n-C12:0) | (R)-3-Hydroxydodecanoyl-[acyl-carrier protein] → H2O + trans-Dodec-2-enoyl-[acyl-carrier protein] | cytosol | 4.2.1.59 | - | -
enoyl-[acyl-carrier-protein] reductase (NADH) (n-C12:0) | H+ + NADH + trans-Dodec-2-enoyl-[acyl-carrier protein] → Dodecanoyl-ACP (n-C12:0ACP) + NAD+ | cytosol | 1.3.1.9 | - | -
3-oxoacyl-[acyl-carrier-protein] synthase (n-C14:0) | Dodecanoyl-ACP (n-C12:0ACP) + H+ + Malonyl-[acyl-carrier protein] → 3-Oxotetradecanoyl-[acyl-carrier protein] + acyl carrier protein + CO2 | cytosol | 2.3.1.41 | SAG0091_RS118805 and (SAG0091_RS118830 or SAG0091_RS115390) | -
3-oxoacyl-[acyl-carrier-protein] reductase (n-C14:0) | 3-Oxotetradecanoyl-[acyl-carrier protein] + H+ + NADPH ⇌ (R)-3-Hydroxytetradecanoyl-[acyl-carrier protein] + NADP+ | cytosol | 1.1.1.100 | SAG0091_RS118825 or SAG0091_RS115355 | -
3-hydroxyacyl-[acyl-carrier-protein] dehydratase (n-C14:0) | (R)-3-Hydroxytetradecanoyl-[acyl-carrier protein] → H2O + trans-Tetradec-2-enoyl-[acyl-carrier protein] | cytosol | 4.2.1.59 | - | -
enoyl-[acyl-carrier-protein] reductase (NADH) (n-C14:0) | H+ + NADH + trans-Tetradec-2-enoyl-[acyl-carrier protein] → Myristoyl-ACP (n-C14:0ACP) + NAD+ | cytosol | 1.3.1.9 | - | -
3-oxoacyl-[acyl-carrier-protein] synthase (n-C16:0) | H+ + Malonyl-[acyl-carrier protein] + Myristoyl-ACP (n-C14:0ACP) → 3-Oxohexadecanoyl-[acyl-carrier protein] + acyl carrier protein + CO2 | cytosol | 2.3.1.41 | SAG0091_RS118805 and (SAG0091_RS118830 or SAG0091_RS115390) | -
3-oxoacyl-[acyl-carrier-protein] reductase (n-C16:0) | 3-Oxohexadecanoyl-[acyl-carrier protein] + H+ + NADPH ⇌ R-3-hydroxypalmitoyl-[acyl-carrier protein] + NADP+ | cytosol | 1.1.1.100 | SAG0091_RS115355 or SAG0091_RS118825 | -
3-hydroxyacyl-[acyl-carrier-protein] dehydratase (n-C16:0) | R-3-hydroxypalmitoyl-[acyl-carrier protein] → H2O + trans-Hexadec-2-enoyl-[acyl-carrier protein] | cytosol | 4.2.1.59 | - | -
enoyl-[acyl-carrier-protein] reductase (NADH) (n-C16:0) | H+ + NADH + trans-Hexadec-2-enoyl-[acyl-carrier protein] → NAD+ + Palmitoyl-ACP (n-C16:0ACP) | cytosol | 1.3.1.9 | - | -
3-oxoacyl-[acyl-carrier-protein] synthase (n-C18:0) | H+ + Malonyl-[acyl-carrier protein] + Palmitoyl-ACP (n-C16:0ACP) → 3-Oxooctadecanoyl-[acyl-carrier protein] + acyl carrier protein + CO2 | cytosol | 2.3.1.41 | (SAG0091_RS115390 or SAG0091_RS118830) and SAG0091_RS118805 | -
3-oxoacyl-[acyl-carrier-protein] reductase (n-C18:0) | 3-Oxooctadecanoyl-[acyl-carrier protein] + H+ + NADPH ⇌ (R)-3-Hydroxyoctadecanoyl-[acyl-carrier protein] + NADP+ | cytosol | 1.1.1.100 | SAG0091_RS115355 or SAG0091_RS118825 | -
3-hydroxyacyl-[acyl-carrier-protein] dehydratase (n-C18:0) | (R)-3-Hydroxyoctadecanoyl-[acyl-carrier protein] → H2O + trans-octadec-2-enoyl-[acyl-carrier protein] | cytosol | 4.2.1.59 | - | -
enoyl-[acyl-carrier-protein] reductase (NADH) (n-C18:0) | H+ + NADH + trans-octadec-2-enoyl-[acyl-carrier protein] → NAD+ + Octadecanoyl-ACP (n-C18:0ACP) | cytosol | 1.3.1.9 | - | -

Genes: SAG0091_RS115355, SAG0091_RS118825, SAG0091_RS118805, SAG0091_RS115390, SAG0091_RS118830, WP_000667370.1, SAG0091_RS112270, WP_000894041.1, SAG0091_RS111550